Thiamine metabolism in an organism or community that the file does not name
Subsystem of SRR9206082.asm1 (Gibbons-Lab/2021_microbiome_course_data), a genome-scale metabolic model of an organism or community that the file does not name. It holds 5 reactions and 3 genes.
The model file names no subsystems; reactions are grouped by the subsystem or pathway that their identifiers have in BiGG, VMH, KEGG or MetaCyc, so a group may be only a fragment of its pathway.

reaction | equation | compartment | EC | gene rule | PMID
4 amino 5 hydroxymethyl 2 methylpyrimidine synthetase | 5-amino-1-(5-phospho-D-ribosyl)imidazole + 2 H+ => 4-Amino-5-hydroxymethyl-2-methylpyrimidine + Glycolaldehyde + Phosphate | cytosol | - | k141_997_160 | -
Thiamin phosphatase | H2O + Thiamin monophosphate => Phosphate + Thiamin | cytosol | 3.1.3.2 | - | -
Thiamine diphosphokinase | ATP + Thiamin => AMP + H+ + Thiamine diphosphate | cytosol | 2.7.6.2 | k141_376_12 | -
Thiaminase | H2O + Thiamin => 4-Amino-5-hydroxymethyl-2-methylpyrimidine + 4-Methyl-5-(2-hydroxyethyl)-thiazole + H+ | cytosol | 3.5.99.2 | - | -
Thiazole synthesis from xylulose | L-Cysteine + 1-deoxy-D-xylulose + Oxidized ferredoxin + L-Tyrosine => 4-Hydroxy-benzyl alcohol + 4-Methyl-5-(2-hydroxyethyl)-thiazole + CO2 + Reduced ferredoxin + H2O + 2 H+ + Ammonium + Pyruvate | cytosol | - | k141_997_159 | -

Genes: k141_997_160, k141_997_159, k141_376_12